One subsystem of iMM_madrid (HelikarLab/COMO), a genome-scale metabolic model of Mus musculus: 2652 reactions and 291 genes (part 10 of 15).

reaction | equation | compartment | EC | gene rule | PMID
Transport of Nicotinate | H+ [extracellular space] + Nicotinate [extracellular space] → H+ [cytosol] + Nicotinate [cytosol] | several | - | Slc22a13 | -
Transport of Phosphatidylcholine | Phosphatidylcholine [cytosol] → Phosphatidylcholine [extracellular space] | several | - | - | -
D sorbitol transport via passive diffusion | D-Sorbitol [extracellular space] → D-Sorbitol [cytosol] | several | - | - | -
Adenosine transport (1:2 Na/Adn cotransport) | 2 Sodium [extracellular space] + Adenosine [extracellular space] → 2 Sodium [cytosol] + Adenosine [cytosol] | several | - | Slc28a3 | -
Hydrolysis of Cholesterol Ester by Cholesterol Esterase | H2O + Cholesterol Ester → H+ + Cholesterol + R Total | extracellular space | - | Lipa | -
RTOTAL transport | R Total [extracellular space] ⇌ R Total [cytosol] | several | - | - | -
Uptake of Rtotal by enterocytes | ATP [cytosol] + CoA [cytosol] + R Total [extracellular space] → AMP [cytosol] + Diphosphate [cytosol] + R Total Coenzyme A [cytosol] | several | - | Slc27a4 | -
Cytidine transport (1:2 Na/cytd cotransport) | 2 Sodium [extracellular space] + Cytidine [extracellular space] → 2 Sodium [cytosol] + Cytidine [cytosol] | several | - | Slc28a3 | -
Transport of q10 | Ubiquinone-10 [extracellular space] ⇌ Ubiquinone-10 [cytosol] | several | - | - | -
Uptake of food iron by DMT1 transporter | H+ [extracellular space] + Iron (Fe2+) [extracellular space] → H+ [cytosol] + Iron (Fe2+) [cytosol] | several | - | Slc11a2 | -
Ferric iron uptake, plasma membrane | Iron (Fe3+) [cytosol] → Iron (Fe3+) [extracellular space] | several | - | Slc40a1 | -
Acid phosphatase  extracellular  secreted | H2O + Flavin Mononucleotide → Orthophosphate + Riboflavin | extracellular space | 3.1.3.102, 3.1.3.2 | Acp1 or Akp3 | -
Riboflavin transport (ATP dependent) | H2O [cytosol] + ATP [cytosol] + Riboflavin [extracellular space] → ADP [cytosol] + H+ [cytosol] + Orthophosphate [cytosol] + Riboflavin [cytosol] | several | - | Slc52a3 | -
Postulated transport reaction | Riboflavin [extracellular space] ⇌ Riboflavin [cytosol] | several | - | - | -
Riboflavin transport out (ATP dependent) | H2O [cytosol] + ATP [cytosol] + Riboflavin [cytosol] → ADP [cytosol] + H+ [cytosol] + Orthophosphate [cytosol] + Riboflavin [extracellular space] | several | - | Slc52a2 | -
Guanosine transport in via sodium (1:2) symport | 2 Sodium [extracellular space] + Guanosine [extracellular space] → 2 Sodium [cytosol] + Guanosine [cytosol] | several | - | Slc28a3 | -
Inosine transport in via sodium (1:2) symport | 2 Sodium [extracellular space] + Inosine [extracellular space] → 2 Sodium [cytosol] + Inosine [cytosol] | several | - | Slc28a3 | -
Heme transport | Protoheme [cytosol] → Protoheme [extracellular space] | several | - | Slc46a1 or Flvcr1 | -
(R)-Pantetheine Amidohydrolase | H2O + Pantetheine → (R)-Pantothenate + Cysteamine | extracellular space | 3.5.1.92 | - | -
Cysteamine:Oxygen Oxidoreductase, Extracellular | Oxygen + Cysteamine → H+ + Hypotaurine | extracellular space | 1.13.11.19 | - | -
Pantothenate Sodium Symporter Ii | H2O [cytosol] + ATP [cytosol] + Sodium [extracellular space] + (R)-Pantothenate [extracellular space] → ADP [cytosol] + H+ [cytosol] + Orthophosphate [cytosol] + Sodium [cytosol] + (R)-Pantothenate [cytosol] | several | - | Slc5a6 | -
Pantothenate sodium symporter | Sodium [extracellular space] + (R)-Pantothenate [extracellular space] ⇌ Sodium [cytosol] + (R)-Pantothenate [cytosol] | several | - | - | -
Transport of (R)-Pantothenate | (R)-Pantothenate [cytosol] → (R)-Pantothenate [extracellular space] | several | - | - | -
Pantothenate sodium symporter  II | H2O [cytosol] + ATP [cytosol] + 2 Sodium [extracellular space] + (R)-Pantothenate [extracellular space] → ADP [cytosol] + H+ [cytosol] + Orthophosphate [cytosol] + 2 Sodium [cytosol] + (R)-Pantothenate [cytosol] | several | - | Slc5a6 | -
Pantothenate sodium symporter  II | 2 Sodium [extracellular space] + (R)-Pantothenate [extracellular space] → 2 Sodium [cytosol] + (R)-Pantothenate [cytosol] | several | - | Slc5a6 | -
Phosphopantetheine Adenylyltransferase, Extracellular | H+ + ATP + Pantetheine 4-Phosphate → Diphosphate + Dephospho Coenzyme A | extracellular space | 2.7.7.3 | - | -
Transport of ubiquinol into lymph | Ubiquinol-10 [cytosol] ⇌ Ubiquinol-10 [extracellular space] | several | - | - | -
Uptake of Rtotal2 by enterocytes | ATP [cytosol] + CoA [cytosol] + R Total 2 Position [extracellular space] → AMP [cytosol] + Diphosphate [cytosol] + R Total 2 Coenzyme A [cytosol] | several | - | Slc27a4 | -
Exit of sulfocysteine into extra-cellular space | S-Sulfo-L-Cysteine [cytosol] ⇌ S-Sulfo-L-Cysteine [extracellular space] | several | - | - | -
Absorption for spermine across the basolateral side | Spermine [extracellular space] ⇌ Spermine [cytosol] | several | - | Slc22a1 | -
Spermine transport via proton antiport irreversible | H+ [cytosol] + Spermine [extracellular space] ⇌ H+ [extracellular space] + Spermine [cytosol] | several | - | - | -
Thymidine transport (1:2 Na/Thymd cotransport) | 2 Sodium [extracellular space] + Thymidine [extracellular space] → 2 Sodium [cytosol] + Thymidine [cytosol] | several | - | Slc28a3 | -
Uridine transport in via sodium symport (1:2) | 2 Sodium [extracellular space] + Uridine [extracellular space] → 2 Sodium [cytosol] + Uridine [cytosol] | several | - | Slc28a3 | -
Transport of 3-(4-hydroxyphenyl)pyruvate | 3-(4-Hydroxyphenyl)Pyruvate [extracellular space] ⇌ 3-(4-Hydroxyphenyl)Pyruvate [cytosol] | several | - | - | -
Transport of 3-methyl-2-oxobutanoate | 3-Methyl-2-Oxobutanoate [extracellular space] ⇌ 3-Methyl-2-Oxobutanoate [cytosol] | several | - | - | -
3mop reversible trasport | 3-Methyl-2-Oxopentanoate [extracellular space] ⇌ 3-Methyl-2-Oxopentanoate [cytosol] | several | - | - | -
Transport of 4-methyl-2-oxopentanoate | 4-Methyl-2-Oxopentanoate [extracellular space] ⇌ 4-Methyl-2-Oxopentanoate [cytosol] | several | - | - | -
Transport of 5-S-methyl-5-thioadenosine | 5-Methylthioadenosine [extracellular space] ⇌ 5-Methylthioadenosine [cytosol] | several | - | - | -
Transport of 5-oxoprolinate | 2 Sodium [extracellular space] + 5-Oxoprolinate [extracellular space] ⇌ 2 Sodium [cytosol] + 5-Oxoprolinate [cytosol] | several | - | - | -
Transport of 5-amino-1-(5-phospho-D-ribosyl)imidazole-4-carboxamide(2-) | 5-Amino-1-(5-Phospho-D-Ribosyl)Imidazole-4-Carboxamide [extracellular space] ⇌ 5-Amino-1-(5-Phospho-D-Ribosyl)Imidazole-4-Carboxamide [cytosol] | several | - | - | -
Transport of anthranilate | Anthranilate [extracellular space] ⇌ Anthranilate [cytosol] | several | - | - | -
Transport of N-carbamoyl-L-aspartate | N-Carbamoyl-L-Aspartate [extracellular space] ⇌ N-Carbamoyl-L-Aspartate [cytosol] | several | - | - | -
Malate exchange, diffusion | (S)-Malate [extracellular space] ⇌ (S)-Malate [cytosol] | several | - | - | -
L-iduronate transport, extracellular | L-Iduronate [extracellular space] ⇌ L-Iduronate [cytosol] | several | - | - | -
Transport of Glyceraldehyde | Sodium [extracellular space] + D-Glyceraldehyde [extracellular space] ⇌ Sodium [cytosol] + D-Glyceraldehyde [cytosol] | several | - | - | -
Transport of Creatinine | Creatinine [extracellular space] ⇌ Creatinine [cytosol] | several | - | - | -
Transport of 3-Hydroxyanthranilate | 3-Hydroxyanthranilate [extracellular space] ⇌ 3-Hydroxyanthranilate [cytosol] | several | - | - | -
Transport of 2-Phospho-D-Glycerate | 2-Phospho-D-Glycerate [extracellular space] ⇌ 2-Phospho-D-Glycerate [cytosol] | several | - | - | -
Transport of Choline Phosphate | Choline Phosphate [extracellular space] ⇌ Choline Phosphate [cytosol] | several | - | - | -
Transport of Cystine | L-Cystathionine [extracellular space] ⇌ L-Cystathionine [cytosol] | several | - | - | -
Transport of dCMP | Deoxycytidylic Acid [extracellular space] ⇌ Deoxycytidylic Acid [cytosol] | several | - | - | -
Transport of Dihydroxyacetone Phosphate | Dihydroxyacetone Phosphate [extracellular space] ⇌ Dihydroxyacetone Phosphate [cytosol] | several | - | - | -
Transport of Dimethylglycine | N,N-Dimethylglycine [extracellular space] ⇌ N,N-Dimethylglycine [cytosol] | several | - | - | -
Transport of Ethanolamine Phosphate | Ethanolamine Phosphate [extracellular space] ⇌ Ethanolamine Phosphate [cytosol] | several | - | - | -
Fumarate transport via diffusion (reversible) | Fumarate [extracellular space] ⇌ Fumarate [cytosol] | several | - | - | -
Glycero 3 phosphocholine transport  extracellular to cytosol | Glycerophosphocholine [extracellular space] ⇌ Glycerophosphocholine [cytosol] | several | - | - | -
Transport of D-Glucuronate | D-Glucuronate [extracellular space] ⇌ D-Glucuronate [cytosol] | several | - | - | -
Transport of Isocitrate | Isocitric Acid [extracellular space] ⇌ Isocitric Acid [cytosol] | several | - | - | -
Transport of L-2-Aminoadipate | L-2-Aminoadipate [extracellular space] ⇌ L-2-Aminoadipate [cytosol] | several | - | - | -
Xanthine reversible transport | Xanthine [extracellular space] ⇌ Xanthine [cytosol] | several | - | - | -
Transport of XMP | Xanthylic Acid [extracellular space] ⇌ Xanthylic Acid [cytosol] | several | - | - | -
Transport of Xanthosine | Xanthosine [extracellular space] ⇌ Xanthosine [cytosol] | several | - | - | -
Transport of 3-Phospho-D-Glycerate | 3-Phospho-D-Glycerate [extracellular space] ⇌ 3-Phospho-D-Glycerate [cytosol] | several | - | - | -
Transport of UDP-Glucuronate | Uridine-5'-Diphosphate-Glucuronate [extracellular space] ⇌ Uridine-5'-Diphosphate-Glucuronate [cytosol] | several | - | - | -
Transport of IMP | Inosine-5'-Monophosphate [extracellular space] ⇌ Inosine-5'-Monophosphate [cytosol] | several | - | - | -
Transport of Glycerophosphoric Acid | Glycerol 3-Phosphate [extracellular space] ⇌ Glycerol 3-Phosphate [cytosol] | several | - | - | -
Formation of Glycerol-3-Phosphate | Glycerol 2-Phosphate ⇌ Glycerol 3-Phosphate | cytosol | - | - | -
Transport of Nicotinate D-Ribonucleotide | Nicotinate D-Ribonucleotide [extracellular space] ⇌ Nicotinate D-Ribonucleotide [cytosol] | several | - | - | -
Transport of Orotidylic Acid | Orotidine 5'-Phosphate [extracellular space] ⇌ Orotidine 5'-Phosphate [cytosol] | several | - | - | -
Leukotriene Transport by ABCa8 | H2O [cytosol] + ATP [cytosol] + Leukotriene C4 [extracellular space] → ADP [cytosol] + H+ [cytosol] + Orthophosphate [cytosol] + Leukotriene C4 [cytosol] | several | - | Abca8b | -
Heme Transport by ABCg2 | H2O [cytosol] + ATP [cytosol] + Protoheme [cytosol] → ADP [cytosol] + H+ [cytosol] + Orthophosphate [cytosol] + Protoheme [extracellular space] | several | - | Abcg2 | -
CAMP transport (ATP-dependent) | H2O [cytosol] + ATP [cytosol] + 3,5-Cyclic Adenosine Monophosphate [cytosol] → ADP [cytosol] + H+ [cytosol] + Orthophosphate [cytosol] + 3,5-Cyclic Adenosine Monophosphate [extracellular space] | several | - | Abcc4 or Abcc5 | -
CGMP transport (ATP-dependent) | H2O [cytosol] + ATP [cytosol] + 3,5-Cyclic Guanosine Monophosphate [cytosol] → ADP [cytosol] + H+ [cytosol] + Orthophosphate [cytosol] + 3,5-Cyclic Guanosine Monophosphate [extracellular space] | several | - | Abcc4 or Abcc5 | -
Cholesterol efflux (ATP depedent) | H2O [cytosol] + ATP [cytosol] + Cholesterol [cytosol] → ADP [cytosol] + H+ [cytosol] + Orthophosphate [cytosol] + Cholesterol [extracellular space] | several | - | Abca1 or (Abcg5 and Abcg8) | -
Retinol transport via faciliated diffusion | Retinol [extracellular space] → Retinol [cytosol] | several | - | (Rbp4 and Stra6 and Rbp1) or (Rbp4 and Stra6 and Rbp2) | -
Glycine cleavage system  mitochondrial | CO2 + NADH + Ammonium + 5,10-Methylenetetrahydrofolate → NAD+ + Glycine + 5,6,7,8-Tetrahydrofolate | mitochondrion | 1.4.4.2, 1.8.1.4, 2.1.2.10 | Amt | -
Transport of L-Arginosuccinic Acid | L-Arginosuccinic Acid [cytosol] → L-Arginosuccinic Acid [extracellular space] | several | - | - | -
Transport of O-Propanoylcarnitine | Sodium [cytosol] + O-Propanoylcarnitine [cytosol] → Sodium [extracellular space] + O-Propanoylcarnitine [extracellular space] | several | - | Slc22a5 | -
Transport of O-Propanoylcarnitine, Sodium Symport | O-Propanoylcarnitine [cytosol] ⇌ O-Propanoylcarnitine [extracellular space] | several | - | - | -
Transport of Creatine Phosphate, Extracellular (Assumed Diffusion) | Phosphocreatine [cytosol] ⇌ Phosphocreatine [extracellular space] | several | - | - | -
Transport of Cis-Aconitate, Extracellular | 3 Sodium [cytosol] + Cis-Aconitate [cytosol] ⇌ 3 Sodium [extracellular space] + Cis-Aconitate [extracellular space] | several | - | - | -
Transport of Hippurate (Benzoylglycine), Extracellular | N-Benzoylglycinate [cytosol] ⇌ N-Benzoylglycinate [extracellular space] | several | - | - | -
Secretion of 3-Methyl-Thio-Propionate | 3-Methyl-Thio-Propionate [cytosol] → 3-Methyl-Thio-Propionate [extracellular space] | several | - | - | -
Transport of Elaidic Carnitine, Sodium Symport | Sodium [cytosol] + Elaidic carnitine [cytosol] ⇌ Sodium [extracellular space] + Elaidic carnitine [extracellular space] | several | - | - | -
Transport of Elaidic Carnitine by Diffusion | Elaidic carnitine [cytosol] ⇌ Elaidic carnitine [extracellular space] | several | - | - | -
Transport of Linoleyl Carnitine, Sodium Symport | Sodium [cytosol] + Linoleyl Carnitine [cytosol] ⇌ Sodium [extracellular space] + Linoleyl Carnitine [extracellular space] | several | - | - | -
Transport of Linoleyl Carnitine, Diffusion | Linoleyl Carnitine [cytosol] ⇌ Linoleyl Carnitine [extracellular space] | several | - | - | -
Transport of Phenyl Lactate | H+ [cytosol] + Phenyllactate [cytosol] ⇌ H+ [extracellular space] + Phenyllactate [extracellular space] | several | - | - | -
Transport of Tetradecanoyl Carnitine, Sodium Symport | Sodium [cytosol] + Tetradecenoylcarnitine(5) [cytosol] ⇌ Sodium [extracellular space] + Tetradecenoylcarnitine(5) [extracellular space] | several | - | - | -
Transport of 21-Hydroxypregnenolone, Active Transport | H2O [cytosol] + ATP [cytosol] + 21-Hydroxypregnenolone [cytosol] → ADP [cytosol] + H+ [cytosol] + Orthophosphate [cytosol] + 21-Hydroxypregnenolone [extracellular space] | several | - | - | -
Transport of 21-Hydroxypregnenolone, Diffusion | 21-Hydroxypregnenolone [cytosol] ⇌ 21-Hydroxypregnenolone [extracellular space] | several | - | - | -
Transport of 3- (4-Hydroxyphenyl)Lactate | H+ [cytosol] + 3-(4-Hydroxyphenyl)Lactate [cytosol] ⇌ H+ [extracellular space] + 3-(4-Hydroxyphenyl)Lactate [extracellular space] | several | - | - | -
Transport of 3-Hydroxy-2-Methylpropanoate, Diffusion | 3-Hydroxy-2-Methylpropanoate [cytosol] ⇌ 3-Hydroxy-2-Methylpropanoate [extracellular space] | several | - | - | -
Transport of 3- (3-Hydroxy-Phenyl)Propionate Hydroxy Derivative Glucuronide into Urine | 3-(3-Hydroxy-Phenyl)Propionate Hydroxy Derivative Glucuronide [cytosol] ⇌ 3-(3-Hydroxy-Phenyl)Propionate Hydroxy Derivative Glucuronide [extracellular space] | several | - | - | -
Transpot of 3-Hydroxypropionate | 3-Hydroxypropionate [cytosol] ⇌ 3-Hydroxypropionate [extracellular space] | several | - | - | -
Transport of 3-Methoxytyramine, Diffusion | 3-Methoxytyramine [cytosol] ⇌ 3-Methoxytyramine [extracellular space] | several | - | - | -
Transport of 3-Ureidoisobutyrate, Diffusion | 3-Ureidoisobutyrate [cytosol] ⇌ 3-Ureidoisobutyrate [extracellular space] | several | - | - | -
Diffusion of 4-Acetamidobutanoate | 4-Acetamidobutanoate [extracellular space] ⇌ 4-Acetamidobutanoate [cytosol] | several | - | - | -
Transport of 4- (Trimethylammonio)Butanoate, Sodium Symport | Sodium [cytosol] + 4-(Trimethylammonio)Butanoate [cytosol] ⇌ Sodium [extracellular space] + 4-(Trimethylammonio)Butanoate [extracellular space] | several | - | - | -
Transport of 4- (Trimethylammonio)Butanoate, Proton Symport | H+ [cytosol] + 4-(Trimethylammonio)Butanoate [cytosol] ⇌ H+ [extracellular space] + 4-(Trimethylammonio)Butanoate [extracellular space] | several | - | - | -
Transport of 5, 6-Dihydrothymine, Sodium Symport | Sodium [cytosol] + 5,6-Dihydrothymine [cytosol] ⇌ Sodium [extracellular space] + 5,6-Dihydrothymine [extracellular space] | several | - | - | -
Transport of 5, 6-Dihydrothymine, Diffusion | 5,6-Dihydrothymine [cytosol] ⇌ 5,6-Dihydrothymine [extracellular space] | several | - | - | -
Transport of 5, 6-Dihydrouracil, Sodium Symport | Sodium [cytosol] + 5,6-Dihydrouracil [cytosol] ⇌ Sodium [extracellular space] + 5,6-Dihydrouracil [extracellular space] | several | - | - | -
Transport of 5, 6-Dihydrouracil, Diffusion | 5,6-Dihydrouracil [cytosol] ⇌ 5,6-Dihydrouracil [extracellular space] | several | - | - | -
Transport of 5(S)-HPETE, Active Transport | H2O [cytosol] + ATP [cytosol] + 5(S)-Hydroperoxyeicosatetraenoic Acid [cytosol] → ADP [cytosol] + H+ [cytosol] + Orthophosphate [cytosol] + 5(S)-Hydroperoxyeicosatetraenoic Acid [extracellular space] | several | - | - | -
Transport of 5(S)-HPETE, Diffusion | 5(S)-Hydroperoxyeicosatetraenoic Acid [cytosol] ⇌ 5(S)-Hydroperoxyeicosatetraenoic Acid [extracellular space] | several | - | - | -
Transport of Cholesta-5, 7-Dien-3Beta-Ol, Active Transport | H2O [cytosol] + ATP [cytosol] + Cholesta-5,7-Dien-3Beta-Ol [cytosol] → ADP [cytosol] + H+ [cytosol] + Orthophosphate [cytosol] + Cholesta-5,7-Dien-3Beta-Ol [extracellular space] | several | - | - | -
Transport of Cholesta-5, 7-Dien-3Beta-Ol, Diffusion | Cholesta-5,7-Dien-3Beta-Ol [cytosol] ⇌ Cholesta-5,7-Dien-3Beta-Ol [extracellular space] | several | - | - | -
D-Arabitol Transport via Diffusion | D-Arabitol [extracellular space] ⇌ D-Arabitol [cytosol] | several | - | - | -
D-arabinitol transport in via proton symporter | H+ [extracellular space] + D-Arabitol [extracellular space] ⇌ H+ [cytosol] + D-Arabitol [cytosol] | several | - | - | -
Transport of N-Acetyl-L-Glutamate, Diffusion | N-Acetyl-L-Glutamate [cytosol] ⇌ N-Acetyl-L-Glutamate [extracellular space] | several | - | - | -
Extracellular Transport of Acetyl-Glycine | Acetyl-Glycine [cytosol] ⇌ Acetyl-Glycine [extracellular space] | several | - | - | -
Intracellular Transport of Acetyl-Lysine | Acetyl-L-Lysine [mitochondrion] ⇌ Acetyl-L-Lysine [cytosol] | several | - | - | -
Transport of Acetyl-Lysine, Extracellular | Acetyl-L-Lysine [cytosol] ⇌ Acetyl-L-Lysine [extracellular space] | several | - | - | -
Diffusion of N(2)-Acetyl-L-Ornithine | N(2)-Acetyl-L-Ornithine [cytosol] ⇌ N(2)-Acetyl-L-Ornithine [extracellular space] | several | - | - | -
Extracellular Transport of Acetyl-Threonine | Acetyl-Threonine [cytosol] ⇌ Acetyl-Threonine [extracellular space] | several | - | - | -
Transport of Adipic Acid, Diffusion | Adipic Acid [cytosol] ⇌ Adipic Acid [extracellular space] | several | - | - | -
Secretion of 2-Hydroxyadipic Acid | 2-Hydroxyadipic Acid [cytosol] ⇌ 2-Hydroxyadipic Acid [extracellular space] | several | - | - | -
Allantoin irreversible uniport | Allantoin [extracellular space] ⇌ Allantoin [cytosol] | several | - | - | -
Transport of S-Adenosyl-L-Methionine, Paracellular Transport | S-Adenosyl-L-Methionine [cytosol] ⇌ S-Adenosyl-L-Methionine [extracellular space] | several | - | - | -
S-Adenosyl-L-Methionine:Histamine N-Tele-Methyltransferase, Extracellular | Histamine + S-Adenosyl-L-Methionine → H+ + S-Adenosyl-L-Homocysteine + N(Tele)-Methylhistaminium | extracellular space | - | Hnmt | -
Transport of S-adenosyl-L-homocysteine | S-Adenosyl-L-Homocysteine [extracellular space] ⇌ S-Adenosyl-L-Homocysteine [cytosol] | several | - | - | -
Facilitated Diffusion Through Uniport Oct1 into Extracellular Space | N(Tele)-Methylhistaminium [cytosol] ⇌ N(Tele)-Methylhistaminium [extracellular space] | several | - | Slc22a3 | -
Secretion of 19-Hydroxyandrost-4-Ene-3, 17-Dione | 19-Hydroxyandrost-4-Ene-3,17-Dione [cytosol] ⇌ 19-Hydroxyandrost-4-Ene-3,17-Dione [extracellular space] | several | - | - | -
Transport of Biliverdin | Sodium [cytosol] + Biliverdin [cytosol] ⇌ Sodium [extracellular space] + Biliverdin [extracellular space] | several | - | - | -
(S)-2-Aminobutanoate | (S)-2-Aminobutanoate [cytosol] ⇌ (S)-2-Aminobutanoate [extracellular space] | several | - | - | -
Transport of N-Acetylmethionine, Extracellular | Sodium [cytosol] + N-Acetylmethionine [cytosol] ⇌ Sodium [extracellular space] + N-Acetylmethionine [extracellular space] | several | - | Slc13a3 | -
Transport of Deoxycholate | H2O [cytosol] + ATP [cytosol] + Deoxycholate [cytosol] → ADP [cytosol] + H+ [cytosol] + Orthophosphate [cytosol] + Deoxycholate [extracellular space] | several | - | Abcb11 or Abcc3 | -
Transport of 13(S)-HPODE, Active | H2O [cytosol] + ATP [cytosol] + 13-L-Hydroperoxylinoleic Acid [cytosol] → ADP [cytosol] + H+ [cytosol] + Orthophosphate [cytosol] + 13-L-Hydroperoxylinoleic Acid [extracellular space] | several | - | - | -
Transport of 13(S)-HPODE, Diffusion | 13-L-Hydroperoxylinoleic Acid [cytosol] ⇌ 13-L-Hydroperoxylinoleic Acid [extracellular space] | several | - | - | -
Transport of 5(S)-HETE, Active Transport | H2O [cytosol] + ATP [cytosol] + 5-Hydroxyeicosatetraenoate [cytosol] → ADP [cytosol] + H+ [cytosol] + Orthophosphate [cytosol] + 5-Hydroxyeicosatetraenoate [extracellular space] | several | - | - | -
Transport of 5(S)-HETE, Diffusion | 5-Hydroxyeicosatetraenoate [cytosol] ⇌ 5-Hydroxyeicosatetraenoate [extracellular space] | several | - | - | -
Transport of Taurodeoxycholate | H2O [cytosol] + ATP [cytosol] + Taurodeoxycholic Acid [cytosol] → ADP [cytosol] + H+ [cytosol] + Orthophosphate [cytosol] + Taurodeoxycholic Acid [extracellular space] | several | - | Abcb11 or Abcc3 | -
Transport of Lipoxin A4, Proton Symport | H+ [cytosol] + Lipoxin A4 [cytosol] ⇌ H+ [extracellular space] + Lipoxin A4 [extracellular space] | several | - | - | -
Transport of Lipoxin B4, Proton Symport | H+ [cytosol] + Lipoxin B4 [cytosol] ⇌ H+ [extracellular space] + Lipoxin B4 [extracellular space] | several | - | - | -
Transport of Anandamide, Diffusion | Anandamide [cytosol] ⇌ Anandamide [extracellular space] | several | - | - | -
Transport of 5, 6-EET, Active Transport | H2O [cytosol] + ATP [cytosol] + 5,6-Epoxy-8,11,14-eicosatrienoic Acid [cytosol] → ADP [cytosol] + H+ [cytosol] + Orthophosphate [cytosol] + 5,6-Epoxy-8,11,14-eicosatrienoic Acid [extracellular space] | several | - | - | -
Transport of 5, 6-EET, Diffusion | 5,6-Epoxy-8,11,14-eicosatrienoic Acid [cytosol] ⇌ 5,6-Epoxy-8,11,14-eicosatrienoic Acid [extracellular space] | several | - | - | -
Transport of 8, 9-EET, Diffusion | 8,9-Epoxyeicosatrienoic Acid [cytosol] ⇌ 8,9-Epoxyeicosatrienoic Acid [extracellular space] | several | - | - | -
Transport of 8, 9-EET, Active Transport | H2O [cytosol] + ATP [cytosol] + 8,9-Epoxyeicosatrienoic Acid [cytosol] → ADP [cytosol] + H+ [cytosol] + Orthophosphate [cytosol] + 8,9-Epoxyeicosatrienoic Acid [extracellular space] | several | - | - | -
Transport of 9 (10)-Epome, Active Transport | H2O [cytosol] + ATP [cytosol] + 9,10-Epoxyoctadecenoic acid (9(10)-EpOME) [cytosol] → ADP [cytosol] + H+ [cytosol] + Orthophosphate [cytosol] + 9,10-Epoxyoctadecenoic acid (9(10)-EpOME) [extracellular space] | several | - | - | -
Transport of 9 (10)-Epome, Diffusion | 9,10-Epoxyoctadecenoic acid (9(10)-EpOME) [cytosol] ⇌ 9,10-Epoxyoctadecenoic acid (9(10)-EpOME) [extracellular space] | several | - | - | -
Transport of 12 (13)-Epome, FATP | H2O [cytosol] + ATP [cytosol] + (9Z)-12,13-Epoxyoctadecenoic acid (12(13)-EpOME) [cytosol] → ADP [cytosol] + H+ [cytosol] + Orthophosphate [cytosol] + (9Z)-12,13-Epoxyoctadecenoic acid (12(13)-EpOME) [extracellular space] | several | - | - | -
Transport of 12 (13)-Epome, Diffusion | (9Z)-12,13-Epoxyoctadecenoic acid (12(13)-EpOME) [cytosol] ⇌ (9Z)-12,13-Epoxyoctadecenoic acid (12(13)-EpOME) [extracellular space] | several | - | - | -
Transport of 6-Oxo-Prostaglandin F1Alpha, Intracellular | 6-Oxo-Prostaglandin F1Alpha [endoplasmic reticulum] ⇌ 6-Oxo-Prostaglandin F1Alpha [cytosol] | several | - | - | -
Transport of 5Beta-Cholestane-3Alpha, 7Alpha, 12Alpha, 24S, 25-Pentol, Active Transport | H2O [cytosol] + ATP [cytosol] + 5Beta-Cholestane-3Alpha,7Alpha,12Alpha,24S,25-Pentol [cytosol] → ADP [cytosol] + H+ [cytosol] + Orthophosphate [cytosol] + 5Beta-Cholestane-3Alpha,7Alpha,12Alpha,24S,25-Pentol [extracellular space] | several | - | Abcb11 or Abcc3 | -
Active Transport of 8-Dehydrocholesterol | H2O [cytosol] + ATP [cytosol] + 8-Dehydrocholesterol [cytosol] → ADP [cytosol] + H+ [cytosol] + Orthophosphate [cytosol] + 8-Dehydrocholesterol [extracellular space] | several | - | - | -
Transport of 8-Dehydrocholesterol, Diffusion | 8-Dehydrocholesterol [cytosol] ⇌ 8-Dehydrocholesterol [extracellular space] | several | - | - | -
Transport of N-Acetyl-L-Asparagine | N-Acetyl-L-Asparagine [cytosol] ⇌ N-Acetyl-L-Asparagine [extracellular space] | several | - | - | -
Transport for Beta-Hydroxy-Beta-Methylbutyrate | Beta-Hydroxy-Beta-Methylbutyrate [cytosol] ⇌ Beta-Hydroxy-Beta-Methylbutyrate [extracellular space] | several | - | - | -
Transport of 6-Trans-Leukotriene B4, Active Transport | H2O [cytosol] + ATP [cytosol] + 6-Trans-Leukotriene B4 (5S,12R-Dihydroxy-6E,8E,10E,14Z-Eicosatetraenoic Acid) [cytosol] → ADP [cytosol] + H+ [cytosol] + Orthophosphate [cytosol] + 6-Trans-Leukotriene B4 (5S,12R-Dihydroxy-6E,8E,10E,14Z-Eicosatetraenoic Acid) [extracellular space] | several | - | - | -
Transport of Cis, Cis-11, 14-Eicosadienoyl Coenzyme A, Active Transport | H2O [cytosol] + ATP [cytosol] + Cis,Cis-11,14-Eicosadienoic Acid [cytosol] → ADP [cytosol] + H+ [cytosol] + Orthophosphate [cytosol] + Cis,Cis-11,14-Eicosadienoic Acid [extracellular space] | several | - | - | -
Transport of Cis, Cis-11, 14-Eicosadienoyl Coenzyme A, Diffusion | Cis,Cis-11,14-Eicosadienoic Acid [cytosol] ⇌ Cis,Cis-11,14-Eicosadienoic Acid [extracellular space] | several | - | - | -
Transport of Androsterone Sulfate | Androsterone Sulfate [cytosol] ⇌ Androsterone Sulfate [extracellular space] | several | - | - | -
Transport of 5, 12, 20-Trihete, Active Transport | H2O [cytosol] + ATP [cytosol] + 5,12,20-Trihete [cytosol] → ADP [cytosol] + H+ [cytosol] + Orthophosphate [cytosol] + 5,12,20-Trihete [extracellular space] | several | - | - | -
Transport of Leukotriene B5, Active Transport | H2O [cytosol] + ATP [cytosol] + Leukotriene B5 [cytosol] → ADP [cytosol] + H+ [cytosol] + Orthophosphate [cytosol] + Leukotriene B5 [extracellular space] | several | - | - | -
Extracellular Transport of Cortisone | Cortisone [cytosol] ⇌ Cortisone [extracellular space] | several | - | - | -
Transport of Dodecanedioic Acid by FATP | H2O [cytosol] + ATP [cytosol] + Dodecanedioic Acid [cytosol] → ADP [cytosol] + H+ [cytosol] + Orthophosphate [cytosol] + Dodecanedioic Acid [extracellular space] | several | - | - | -
Transport of Dodecanedioic Acid by Diffusion | Dodecanedioic Acid [cytosol] ⇌ Dodecanedioic Acid [extracellular space] | several | - | - | -
Transport of N-Formimidoyl-L-Glutamate | N-Formimidoyl-L-Glutamate [cytosol] ⇌ N-Formimidoyl-L-Glutamate [extracellular space] | several | - | - | -
Transport of Galactitol | Galactitol [cytosol] ⇌ Galactitol [extracellular space] | several | - | - | -
Transport of D-Glycerate, Diffusion | D-Glycerate [cytosol] ⇌ D-Glycerate [extracellular space] | several | - | - | -
Transport of Glycerol-2-Phosphate | 2 H+ [cytosol] + Glycerol 2-Phosphate [cytosol] ⇌ 2 H+ [extracellular space] + Glycerol 2-Phosphate [extracellular space] | several | - | - | -
Glycolate transport via diffusion | Glycolate [extracellular space] ⇌ Glycolate [cytosol] | several | - | - | -
Transport of Hexadecanediocacid by FATP | H2O [cytosol] + ATP [cytosol] + Hexadecanediocacid [cytosol] → ADP [cytosol] + H+ [cytosol] + Orthophosphate [cytosol] + Hexadecanediocacid [extracellular space] | several | - | - | -
Transport of Hexadecanediocacid by Diffusion | Hexadecanediocacid [cytosol] ⇌ Hexadecanediocacid [extracellular space] | several | - | - | -
Transport of Homogentisate | Homogentisate [cytosol] ⇌ Homogentisate [extracellular space] | several | - | - | -
Transport of Homocitrulline | Homocitrulline [cytosol] ⇌ Homocitrulline [extracellular space] | several | - | - | -
3-(3-hydroxyphenyl)propionate transport via proton symport, reversible | H+ [extracellular space] + 3-(3-Hydroxy-Phenyl)Propionate [extracellular space] ⇌ H+ [cytosol] + 3-(3-Hydroxy-Phenyl)Propionate [cytosol] | several | - | - | -
Transport of Hexanoate, Cytosol | Hexanoyl Coenzyme A (N-C6:0Coenzyme A) [cytosol] ⇌ Hexanoyl Coenzyme A (N-C6:0Coenzyme A) [extracellular space] | several | - | - | -
Transport of Indole-3-Acetate | Indole-3-Acetate [cytosol] ⇌ Indole-3-Acetate [extracellular space] | several | - | - | -
Transport of W-Carboxy Leukotriene B4, Active Transport | H2O [cytosol] + ATP [cytosol] + W-Carboxy Leukotriene B4 [cytosol] → ADP [cytosol] + H+ [cytosol] + Orthophosphate [cytosol] + W-Carboxy Leukotriene B4 [extracellular space] | several | - | - | -
Transport of W-Hydroxyl Leukotriene B4, Intracellular Transport | ATP [endoplasmic reticulum] + H2O [endoplasmic reticulum] + W-Hydroxyl Leukotriene B4 [endoplasmic reticulum] → ADP [endoplasmic reticulum] + H+ [endoplasmic reticulum] + Orthophosphate [endoplasmic reticulum] + W-Hydroxyl Leukotriene B4 [cytosol] | several | - | - | -
Transport of W-Hydroxyl Leukotriene B4, Active Transport | H2O [cytosol] + ATP [cytosol] + W-Hydroxyl Leukotriene B4 [cytosol] → ADP [cytosol] + H+ [cytosol] + Orthophosphate [cytosol] + W-Hydroxyl Leukotriene B4 [extracellular space] | several | - | - | -
Transport of L-Pipecolic Acid by Sodium Symport, Extracellular | Sodium [cytosol] + L-Pipecolic Acid [cytosol] ⇌ Sodium [extracellular space] + L-Pipecolic Acid [extracellular space] | several | - | - | -
Transport of Lathosterol, Energy Dependant | H2O [cytosol] + ATP [cytosol] + 5Alpha-Cholest-7-En-3Beta-Ol [cytosol] → ADP [cytosol] + H+ [cytosol] + Orthophosphate [cytosol] + 5Alpha-Cholest-7-En-3Beta-Ol [extracellular space] | several | - | - | -
Transport of Lathosterol, Diffusion | 5Alpha-Cholest-7-En-3Beta-Ol [cytosol] ⇌ 5Alpha-Cholest-7-En-3Beta-Ol [extracellular space] | several | - | - | -
Transport of (R)-Mevalonate | (R)-Mevalonate [cytosol] ⇌ (R)-Mevalonate [extracellular space] | several | - | - | -
Transport of N-Acetyl-L-Aspartate | 3 Sodium [cytosol] + N-Acetyl-L-Aspartate [cytosol] ⇌ 3 Sodium [extracellular space] + N-Acetyl-L-Aspartate [extracellular space] | several | - | - | -
Transport of N- (Omega)-Hydroxyarginine, Diffusion | N-(Omega)-Hydroxyarginine [cytosol] ⇌ N-(Omega)-Hydroxyarginine [extracellular space] | several | - | - | -
Transport of Oxaloacetate, Proton Symport | H+ [cytosol] + Oxaloacetate [cytosol] ⇌ H+ [extracellular space] + Oxaloacetate [extracellular space] | several | - | - | -
Transport of Phenylacetate by Diffusion | Phenylacetate [cytosol] ⇌ Phenylacetate [extracellular space] | several | - | - | -
Transport of Erythro-5-Hydroxy-L-Lysinium, Diffusion | Erythro-5-Hydroxy-L-Lysine [cytosol] ⇌ Erythro-5-Hydroxy-L-Lysine [extracellular space] | several | - | - | -
Transport of O-Phospho-L-Serine, Diffusion | O-Phospho-L-Serine [cytosol] ⇌ O-Phospho-L-Serine [extracellular space] | several | - | - | -
Transport of L-Saccharopinate, Extracellular | L-Saccharopinate [cytosol] ⇌ L-Saccharopinate [extracellular space] | several | - | - | -
Transport of Sebacic Acid by Diffusion | Sebacicacid [cytosol] ⇌ Sebacicacid [extracellular space] | several | - | - | -
Transport of Suberic Acid by Diffusion | Suberic Acid [cytosol] ⇌ Suberic Acid [extracellular space] | several | - | - | -
Transport of Cis-5, 8-Tetradecadienoic Acid, Active Transport | H2O [cytosol] + ATP [cytosol] + Cia-5,8, Tetradecadienoic Acid [cytosol] → ADP [cytosol] + H+ [cytosol] + Orthophosphate [cytosol] + Cia-5,8, Tetradecadienoic Acid [extracellular space] | several | - | - | -
Transport of Cis-5, 8-Tetradecadienoic Acid, Diffusion | Cia-5,8, Tetradecadienoic Acid [cytosol] ⇌ Cia-5,8, Tetradecadienoic Acid [extracellular space] | several | - | - | -
Transport of L-Threonate by Active Transport | H2O [cytosol] + ATP [cytosol] + L-Threonate [cytosol] → ADP [cytosol] + H+ [cytosol] + Orthophosphate [cytosol] + L-Threonate [extracellular space] | several | - | - | -
Transport of N6, N6, N6-Trimethyl-L-Lysine, Diffusion | N6,N6,N6-Trimethyl-L-Lysine [cytosol] ⇌ N6,N6,N6-Trimethyl-L-Lysine [extracellular space] | several | - | - | -
Active Transport of Tetradecenoate (N-C14:1) | H2O [cytosol] + ATP [cytosol] + 9E-Tetradecenoic Acid (N-C14:1) [cytosol] → ADP [cytosol] + H+ [cytosol] + Orthophosphate [cytosol] + 9E-Tetradecenoic Acid (N-C14:1) [extracellular space] | several | - | - | -
Transport of Tetradecenoate (N-C14:1), Diffusion | 9E-Tetradecenoic Acid (N-C14:1) [cytosol] ⇌ 9E-Tetradecenoic Acid (N-C14:1) [extracellular space] | several | - | - | -
Transport of Thromboxane B2 | H2O [cytosol] + ATP [cytosol] + Thromboxane B2 [cytosol] → ADP [cytosol] + H+ [cytosol] + Orthophosphate [cytosol] + Thromboxane B2 [extracellular space] | several | - | - | -
Transport of Urocanate | Urocanate [cytosol] ⇌ Urocanate [extracellular space] | several | - | - | -
Transport of Acetyl Isoleucine, Extracellular | Acetyl Isoleucine (Chemspider Id: 9964364) [cytosol] ⇌ Acetyl Isoleucine (Chemspider Id: 9964364) [extracellular space] | several | - | - | -
Transport of Acetyl Leucine, Extracellular | N-Acetylleucine [cytosol] ⇌ N-Acetylleucine [extracellular space] | several | - | - | -
Transport of Acetyl Homoserine, Extracellular | Acetylhomoserine [cytosol] ⇌ Acetylhomoserine [extracellular space] | several | - | - | -
Transport of Phenylacetylglycine, Extracellular | Phenylacetylglycine [cytosol] ⇌ Phenylacetylglycine [extracellular space] | several | - | - | -
Transport of Estriol | H2O [cytosol] + ATP [cytosol] + Estriol [cytosol] → ADP [cytosol] + H+ [cytosol] + Orthophosphate [cytosol] + Estriol [extracellular space] | several | - | - | -
HMR 9176 | Estriol [cytosol] ⇌ Estriol [extracellular space] | several | - | - | -
Secretion of Phenylacetylglycine | Phenylacetylglycine [cytosol] → Phenylacetylglycine [extracellular space] | several | - | - | -
P-Cresol Uptake into the Liver | P-Cresol [extracellular space] → P-Cresol [cytosol] | several | - | - | -
Secretion of P-Cresol Sulfate | P-Cresol Sulfate [cytosol] → P-Cresol Sulfate [extracellular space] | several | - | - | -
Transport of Trehalose, Reversible | Trehalose [extracellular space] ⇌ Trehalose [cytosol] | several | - | - | -
Transport of 16Alpha-Hydroxyestrone | 16Alpha-Hydroxyestrone [cytosol] ⇌ 16Alpha-Hydroxyestrone [extracellular space] | several | - | - | -
Transport of Maltotetraose, Reversible | Maltotetraose [extracellular space] ⇌ Maltotetraose [cytosol] | several | - | - | -
Transport of 6,7-Dihydrobiopterin | 6,7-Dihydrobiopterin [cytosol] ⇌ 6,7-Dihydrobiopterin [extracellular space] | several | - | - | -
Transport of 5,6,7,8-Tetrahydrobiopterin | 5,6,7,8-Tetrahydrobiopterin [cytosol] ⇌ 5,6,7,8-Tetrahydrobiopterin [extracellular space] | several | - | - | -
Transport of AlaArgCys, Extracellular | H+ [extracellular space] + Alanyl-Arginyl-Cysteine [extracellular space] ⇌ H+ [cytosol] + Alanyl-Arginyl-Cysteine [cytosol] | several | - | Slc15a1 or Slc15a2 | -
Transport of AlaArgGly, Extracellular | H+ [extracellular space] + Alanyl-Arginyl-Glycine [extracellular space] ⇌ H+ [cytosol] + Alanyl-Arginyl-Glycine [cytosol] | several | - | Slc15a1 or Slc15a2 | -
Transport of AlaAsnLeu, Extracellular | H+ [extracellular space] + Alanyl-Asparaginyl-Leucine [extracellular space] ⇌ H+ [cytosol] + Alanyl-Asparaginyl-Leucine [cytosol] | several | - | Slc15a1 or Slc15a2 | -
Transport of AlaGlyLys, Extracellular | H+ [extracellular space] + Alanyl-Glycyl-Lysine [extracellular space] ⇌ H+ [cytosol] + Alanyl-Glycyl-Lysine [cytosol] | several | - | Slc15a1 or Slc15a2 | -
Transport of AlaHisAla, Extracellular | H+ [extracellular space] + Alanyl-Histidyl-Alanine [extracellular space] ⇌ H+ [cytosol] + Alanyl-Histidyl-Alanine [cytosol] | several | - | Slc15a1 or Slc15a2 | -
Transport of AlaLysThr, Extracellular | H+ [extracellular space] + Alanyl-Lysine-Threonine [extracellular space] ⇌ H+ [cytosol] + Alanyl-Lysine-Threonine [cytosol] | several | - | Slc15a1 or Slc15a2 | -
Transport of ArgAlaAla, Extracellular | H+ [extracellular space] + Arginyl-Alanyl-Alanine [extracellular space] ⇌ H+ [cytosol] + Arginyl-Alanyl-Alanine [cytosol] | several | - | Slc15a1 or Slc15a2 | -
Transport of ArgAlaPhe, Extracellular | H+ [extracellular space] + Arginyl-Alanine-Phenylalanine [extracellular space] ⇌ H+ [cytosol] + Arginyl-Alanine-Phenylalanine [cytosol] | several | - | Slc15a1 or Slc15a2 | -
Transport of ArgAlaThr, Extracellular | H+ [extracellular space] + Arginyl-Alanyl-Threonine [extracellular space] ⇌ H+ [cytosol] + Arginyl-Alanyl-Threonine [cytosol] | several | - | Slc15a1 or Slc15a2 | -
Transport of ArgArg, Extracellular | H+ [extracellular space] + Arginyl-Arginine [extracellular space] ⇌ H+ [cytosol] + Arginyl-Arginine [cytosol] | several | - | Slc15a1 or Slc15a2 | -
Transport of ArgArgLys, Extracellular | H+ [extracellular space] + Arginyl-Arginyl-Lysine [extracellular space] ⇌ H+ [cytosol] + Arginyl-Arginyl-Lysine [cytosol] | several | - | Slc15a1 or Slc15a2 | -
Transport of ArgArgMet, Extracellular | H+ [extracellular space] + Arginyl-Arginyl-Metheonine [extracellular space] ⇌ H+ [cytosol] + Arginyl-Arginyl-Metheonine [cytosol] | several | - | Slc15a1 or Slc15a2 | -
Transport of ArgCysGly, Extracellular | H+ [extracellular space] + Arginyl-Cystinyl-Glycine [extracellular space] ⇌ H+ [cytosol] + Arginyl-Cystinyl-Glycine [cytosol] | several | - | Slc15a1 or Slc15a2 | -

Subsystem: Transport, extracellular